Ubiquinone and other terpenoid-quinone biosynthesis in Kluyvera intermedia NBRC 102594 ATCC 33110
Subsystem of AGORA2 Kluyvera intermedia NBRC 102594 ATCC 33110, a genome-scale metabolic model of Kluyvera intermedia NBRC 102594 ATCC 33110, version 2.01. It holds 22 reactions and 16 genes.
Reactions are grouped by the subsystem they have in other AGORA2 strains.

1. oxidoreductase, EC 1.14.13.-
   2-Octaprenyl-3-methyl-6-methoxy-1,4-benzoquinone + Nicotinamide adenine dinucleotide phosphate - reduced + O2 → Water + Nicotinamide adenine dinucleotide phosphate + 2-Octaprenyl-3-methyl-5-hydroxy-6-methoxy-1,4-benzoquinone  (cytoplasm)
   Genes: KIN01S_RS08135

2. 3-demethylubiquinone-9 3-o-methyltransferase, EC 2.1.1.64
   S-Adenosyl-L-methionine + 2-Octaprenyl-3-methyl-5-hydroxy-6-methoxy-1,4-benzoquinone ⇌ S-Adenosyl-L-homocysteine + Ubiquinone-8  (cytoplasm)
   Genes: KIN01S_RS01580

3. Chorismate pyruvate lyase, EC 4.1.3.40
   chorismate → 4-hydroxybenzoate + Pyruvate  (cytoplasm)
   Genes: KIN01S_RS16070

4. Hydroxybenzoate octaprenyltransferase, EC 2.5.1.39
   4-hydroxybenzoate + all-trans-Octaprenyl diphosphate → 3-Octaprenyl-4-hydroxybenzoate + Diphosphate  (cytoplasm)
   Genes: KIN01S_RS16075

5. Octaprenyl-hydroxybenzoate decarboxylase, EC 4.1.1.-
   3-Octaprenyl-4-hydroxybenzoate + proton → 2-Octaprenylphenol + Carbon dioxide  (cytoplasm)
   Genes: KIN01S_RS14505 or KIN01S_RS08785 or KIN01S_RS01895

6. R04987, EC 1.14.13.-
   2-Octaprenylphenol + proton + Nicotinamide adenine dinucleotide phosphate - reduced + O2 → 2-Octaprenyl-6-hydroxyphenol + Water + Nicotinamide adenine dinucleotide phosphate  (cytoplasm)
   Genes: KIN01S_RS14475

7. 2-octaprenyl-6-hydroxyphenol methylase, EC 2.1.1.222, 2.1.1.64
   2-Octaprenyl-6-hydroxyphenol + S-Adenosyl-L-methionine → 2-Octaprenyl-6-methoxyphenol + S-Adenosyl-L-homocysteine + proton  (cytoplasm)
   Genes: KIN01S_RS01580

8. 2-octaprenyl-6-methoxyphenol hydroxylase, EC 1.14.13.-
   2-Octaprenyl-6-methoxyphenol + O2 → 2-Octaprenyl-6-methoxy-1,4-benzoquinone + Water  (cytoplasm)
   Genes: KIN01S_RS02490

9. 2-octaprenyl-6-methoxyphenol hydroxylase (anaerobic), EC 1.14.13.-
   2-Octaprenyl-6-methoxyphenol + 2 ATP + 3 Water + Nicotinamide adenine dinucleotide → 2-Octaprenyl-6-methoxy-1,4-benzoquinol + 2 ADP + 3 proton + Nicotinamide adenine dinucleotide - reduced + 2 hydrogenphosphate  (cytoplasm)

10. 2-Octaprenyl-6-methoxy-benzoquinol methylase, EC 2.1.1.201
   2-Octaprenyl-6-methoxy-1,4-benzoquinol + S-Adenosyl-L-methionine → 2-Octaprenyl-3-methyl-6-methoxy- 1,4-benzoquinol + S-Adenosyl-L-homocysteine + proton  (cytoplasm)

11. 2-Octaprenyl-3-methyl-6-methoxy-1,4-benzoquinol hydroxylase (anaerobic), EC 1.14.13.-
   2-Octaprenyl-3-methyl-6-methoxy- 1,4-benzoquinol + 2 ATP + 3 Water + Nicotinamide adenine dinucleotide → 2-Octaprenyl-3-methyl-5-hydroxy-6-methoxy-1,4-benzoquinol + 2 ADP + 3 proton + Nicotinamide adenine dinucleotide - reduced + 2 hydrogenphosphate  (cytoplasm)

12. 3-Dimethylubiquinonol 3-methyltransferase, EC 2.1.1.64
   2-Octaprenyl-3-methyl-5-hydroxy-6-methoxy-1,4-benzoquinol + S-Adenosyl-L-methionine → S-Adenosyl-L-homocysteine + proton + Ubiquinol-8  (cytoplasm)

13. 2-Octaprenylphenol hydroxylase (anaerobic)
   2-Octaprenylphenol + 2 ATP + 3 Water + Nicotinamide adenine dinucleotide → 2-Octaprenyl-6-hydroxyphenol + 2 ADP + 3 proton + Nicotinamide adenine dinucleotide - reduced + 2 hydrogenphosphate  (cytoplasm)

14. isochorismate synthase, EC 5.4.99.6
   chorismate ⇌ Isochorismate  (cytoplasm)
   Genes: KIN01S_RS01650 or KIN01S_RS08380 or KIN01S_RS01650

15. 2-succinyl-5-enolpyruvyl-6-hydroxy-3-cyclohexene-1-carboxylic-acid synthase, EC 2.2.1.9
   2-Oxoglutarate + proton + Isochorismate → 2-Succinyl-5-enolpyruvyl-6-hydroxy-3-cyclohexene-1-carboxylate + Carbon dioxide  (cytoplasm)
   Genes: KIN01S_RS01645

16. 2-succinyl-6-hydroxy-2,4-cyclohexadiene-1-carboxylate synthase, EC 4.2.99.20
   2-Succinyl-5-enolpyruvyl-6-hydroxy-3-cyclohexene-1-carboxylate → 2-Succinyl-6-hydroxy-2,4-cyclohexadiene-1-carboxylate + Pyruvate  (cytoplasm)
   Genes: KIN01S_RS01640

17. O-succinylbenzoate-CoA synthase, EC 4.2.1.-
   2-Succinyl-6-hydroxy-2,4-cyclohexadiene-1-carboxylate → Water + o-Succinylbenzoate  (cytoplasm)
   Genes: KIN01S_RS01630

18. o-succinylbenzoate-CoA ligase, EC 6.2.1.26
   ATP + Coenzyme A + o-Succinylbenzoate → AMP + Diphosphate + O-Succinylbenzoyl-CoA  (cytoplasm)
   Genes: KIN01S_RS01625

19. 1,4-dihydroxy-2-naphthoyl-CoA synthase
   proton + O-Succinylbenzoyl-CoA → 1,4-Dihydroxy-2-naphthoyl-CoA + Water  (cytoplasm)
   Genes: KIN01S_RS01635

20. naphthoate synthase, EC 4.1.3.36
   O-Succinylbenzoyl-CoA → Coenzyme A + 1,4-Dihydroxy-2-naphthoate  (cytoplasm)
   Genes: KIN01S_RS01635

21. 1,4-dihydroxy-2-naphthoate octaprenyltransferase, EC 2.5.1.74
   1,4-Dihydroxy-2-naphthoate + proton + all-trans-Octaprenyl diphosphate → 2-Demethylmenaquinol 8 + Carbon dioxide + Diphosphate  (cytoplasm)

22. S-adenosylmethione:2-demthylmenaquinole methyltransferase (menaquinone 8), EC 2.1.1.163
   2-Demethylmenaquinol 8 + S-Adenosyl-L-methionine → S-Adenosyl-L-homocysteine + proton + Menaquinol 8  (cytoplasm)